One subsystem of Results_IEM_Recon3DStar (opencobra/COBRA.papers), a genome-scale metabolic model of Homo sapiens: 32 reactions and 42 genes.

reaction | equation | compartment | EC | gene rule | PMID
Acetyl Coenzyme A Hydrolase | H2O + Acetyl-CoA -> H+ + Coenzyme A + Acetate | cytosol | 3.1.2.1 | ACOT12 | 16951743, 16951744, 6109001
Acetone Monooxygenase | O2 + H+ + Nicotinamide adenine dinucleotide phosphate - reduced + Acetone -> H2O + Nicotinamide adenine dinucleotide phosphate + Acetol cytosol | cytosol | - | CYP2E1 | 1537826, 16037240, 8853285
Acetol Monooxygenase | O2 + H+ + Nicotinamide adenine dinucleotide phosphate - reduced + Acetol cytosol -> 2 H2O + Nicotinamide adenine dinucleotide phosphate + Methylglyoxal | cytosol | - | CYP2E1 | 1537826, 16037240, 8853285
Aldose Reductase (Methylglyoxal) | H+ + Nicotinamide adenine dinucleotide phosphate - reduced + Methylglyoxal -> Nicotinamide adenine dinucleotide phosphate + Acetol cytosol | cytosol | 1.1.1.21 | AKR1A1 or AKR7A2 or AKR1A1 or AKR1B1 | 12071861, 1537826, 9823300
Aldose Reductase (Acetol) | H+ + Nicotinamide adenine dinucleotide phosphate - reduced + Acetol cytosol -> Nicotinamide adenine dinucleotide phosphate + 12ppd_S | cytosol | 1.1.1.21 | AKR1A1 or AKR7A2 or AKR1A1 or AKR1B1 | 12071861, 1537826, 9823300
Alcohol Dehydrogenase (L-1, 2-Propanediol) | Nicotinamide adenine dinucleotide + 12ppd_S -> H+ + Nicotinamide adenine dinucleotide - reduced + L-Lactaldehyde | cytosol | 1.1.1.1 | ADH6 or ADH1B or ADH1B and ADH1A or ADH5 or ADH1C or PTGR3 or ADHFE1 or ADH4 or ADH1A or (ADH1C and ADH1A) or PTGR3 or (ADH1B and ADH1C) or ADH7 | 15987839, 2296157
Alcohol Dehydrogenase (L-Lactaldehyde) | Nicotinamide adenine dinucleotide + L-Lactaldehyde -> H+ + Nicotinamide adenine dinucleotide - reduced + Methylglyoxal | cytosol | 1.2.1.49 | ADH1C or ADHFE1 or (ADH1C and ADH1A) or ADH4 or ADH6 or PTGR3 or (ADH1B and ADH1A) or ADH5 or ADH1A or ADH1B or PTGR3 or ADH7 or (ADH1B and ADH1C) | 15987839, 2296157
2-Oxopropanal:NADP+ Oxidoreductase | H2O + Nicotinamide adenine dinucleotide phosphate + Methylglyoxal -> 2 H+ + Pyruvate + Nicotinamide adenine dinucleotide phosphate - reduced | cytosol | 1.14.13.39 | - | 11125020, 7515853
D-Lactate Dehydrogenase | Nicotinamide adenine dinucleotide + D-Lactate <-> H+ + Pyruvate + Nicotinamide adenine dinucleotide - reduced | cytosol | - | LDHD or LDHD | -
Lactoylglutathione Lyase | Methylglyoxal + Reduced glutathione -> lgt_S | cytosol | - | GLO1 | -
D-Lactaldehyde:NAD+ Oxidoreductase (Glutathione-Formylating) | Nicotinamide adenine dinucleotide + D-Lactaldehyde + Reduced glutathione <-> H+ + Nicotinamide adenine dinucleotide - reduced + lgt_S | cytosol | 1.14.13.9 | ADH5 | 9237672
Hydroxyacylglutathione Hydrolase | H2O + lgt_S -> H+ + Reduced glutathione + D-Lactate | cytosol | - | HAGH or HAGHL or HAGHL | -
(R)-Lactate:Ferricytochrome-C 2-Oxidoreductase | 2 Ferricytochrome c [mitochondrion] + D-Lactate [cytosol] -> 2 H+ [cytosol] + Pyruvate [cytosol] + 2 Ferrocytochrome C [mitochondrion] | several | - | LDHD or CYB5D1 | 9553943, 3126356
Glyoxylate Reductase (NADP+) | H+ + Nicotinamide adenine dinucleotide phosphate - reduced + Methylglyoxal -> Nicotinamide adenine dinucleotide phosphate + D-Lactaldehyde | cytosol | - | GRHPR | 11581500, 10856719
Alcohol Dehydrogenase (D-Lactaldehyde) | Nicotinamide adenine dinucleotide + D-Lactaldehyde -> H+ + Nicotinamide adenine dinucleotide - reduced + Methylglyoxal | cytosol | 1.1.1.78 | ADH1C or ADHFE1 or (ADH1C and ADH1A) or ADH4 or ADH6 or PTGR3 or (ADH1B and ADH1A) or ADH5 or ADH1A or ADH1B or PTGR3 or ADH7 or (ADH1B and ADH1C) | 15987839, 2296157
Lactaldehyde Dehydrogenase | H2O + Nicotinamide adenine dinucleotide + D-Lactaldehyde -> 2 H+ + Nicotinamide adenine dinucleotide - reduced + D-Lactate | cytosol | 2.7.1.3 | ALDH3A1 or ALDH9A1 or ALDH1A2 or ALDH3A2 or ALDH3B2 or ALDH1A2 or ALDH3B1 or ALDH1A1 or ALDH1A2 or ALDH7A1 or ALDH1A3 | 15016471, 16008534
Propane-1, 2-Diol:NADP+ 1-Oxidoreductase | H+ + Nicotinamide adenine dinucleotide phosphate - reduced + D-Lactaldehyde -> Nicotinamide adenine dinucleotide phosphate + 12ppd_R | cytosol | 3.6.1.1 | AKR7A2 or AKR1B1 or AKR1A1 or AKR1A1 | 11502751
Alcohol Dehydrogenase (D-1, 2-Propanediol) | Nicotinamide adenine dinucleotide + 12ppd_R -> H+ + Nicotinamide adenine dinucleotide - reduced + D-Lactaldehyde | cytosol | 1.1.1.1 | ADH4 or PTGR3 or ADH1B or ADH5 or ADH7 or (ADH1B and ADH1A) or ADH1A or ADH6 or ADHFE1 or (ADH1B and ADH1C) or (ADH1C and ADH1A) or PTGR3 or ADH1C | 15987839, 2296157
Lactaldehyde Dehydrogenase | H2O + Nicotinamide adenine dinucleotide + L-Lactaldehyde -> 2 H+ + Nicotinamide adenine dinucleotide - reduced + L-Lactate | cytosol | - | ALDH3A1 or ALDH9A1 or ALDH1A2 or ALDH3A2 or ALDH3B2 or ALDH1A2 or ALDH3B1 or ALDH1A1 or ALDH1A2 or ALDH7A1 or ALDH1A3 | -
L-Lactate Dehydrogenase, Cytosolic/Mitochondrial | 2 Ferricytochrome c [mitochondrion] + L-Lactate [cytosol] -> 2 H+ [cytosol] + Pyruvate [cytosol] + 2 Ferrocytochrome C [mitochondrion] | several | - | CYB5D1 | 8993162
Propane-1, 2-Diol:NAD+ 1-Oxidoreductase | H+ + Nicotinamide adenine dinucleotide phosphate - reduced + L-Lactaldehyde -> Nicotinamide adenine dinucleotide phosphate + 12ppd_R | cytosol | 2.3.1.9 | AKR1B1 or AKR1B10 | 9553943, 3126356
Hydroxyacylglutathione Hydrolase, Mitochondrial | H2O + lgt_S -> H+ + D-Lactate + Reduced glutathione | mitochondrion | - | HAGH | 15240345
Lactaldehyde Dehydrogenase, Mitochondrial | H2O + Nicotinamide adenine dinucleotide + L-Lactaldehyde -> 2 H+ + Nicotinamide adenine dinucleotide - reduced + L-Lactate | mitochondrion | 3.2.1.23 | ALDH6A1 or ALDH5A1 or ALDH4A1 or ALDH18A1 or ALDH2 or ALDH5A1 or ALDH1B1 or ALDH4A1 | 5774109
L-Lactate Dehydrogenase | Nicotinamide adenine dinucleotide + L-Lactate <-> H+ + Nicotinamide adenine dinucleotide - reduced + Pyruvate | mitochondrion | 2.3.1.43 | LDHA or LDHB or LDHD | 11435418, 11966470
Pyruvate Carboxylase | Pyruvate + ATP + Bicarbonate -> H+ + ADP + Phosphate + Oxaloacetate | mitochondrion | 3.1.4.4 | PC or PC | 9395408, 9582313
Malic Enzyme (NAD), Mitochondrial | Nicotinamide adenine dinucleotide + L-Malate -> Nicotinamide adenine dinucleotide - reduced + CO2 + Pyruvate | mitochondrion | 1.1.1.27 | ME2 | 7054184
Malic Enzyme (NADP) | Nicotinamide adenine dinucleotide phosphate + L-Malate -> Pyruvate + Nicotinamide adenine dinucleotide phosphate - reduced + CO2 | cytosol | 2.8.1.2 | ME1 | 4828222
Malic Enzyme (NADP), Mitochondrial | Nicotinamide adenine dinucleotide phosphate + L-Malate -> Nicotinamide adenine dinucleotide phosphate - reduced + CO2 + Pyruvate | mitochondrion | 1.1.1.37 | ME2 or ME3 | 15565635, 9933076
Methylglyoxal Synthase | Dihydroxyacetone phosphate -> Phosphate + Methylglyoxal | cytosol | 6.2.1.5 | - | 10747860, 10891391, 10930503, 11325958
Methyglyoxylate Synthase 2 (from G3P) | Glyceraldehyde 3-phosphate -> Phosphate + Methylglyoxal | cytosol | 6.2.1.4 | - | 12930836, 14624363, 15659399
Acetyl Coenzyme A Hydrolase | H2O + Acetyl-CoA -> H+ + Coenzyme A + Acetate | mitochondrion | 1.8.1.9 | ACOT12 | 18042542
Transport Reaction | DUMP [mitochondrion] -> DUMP [cytosol] | several | 1.3.1.38 | - | 12654921

Subsystem: Pyruvate metabolism